FuL2_transposed_filled_constrained (YahyaFarooqi/AntiGEM): Folate Metabolism
Organism: Bacillus subtilis subsp. subtilis str. 168
8 reactions and 10 genes.
The model file names no subsystems; reactions are grouped by the subsystem or pathway that their identifiers have in BiGG, VMH, KEGG or MetaCyc, so a group may be only a fragment of its pathway.

reaction | equation | compartment | EC | gene rule | PMID
Alkaline phosphatase  Dihydroneopterin | 2-Amino-4-hydroxy-6-(erythro-1,2,3-trihydroxypropyl)dihydropteridine triphosphate + 3 H2O → Dihydroneopterin + 2 H+ + 3 Phosphate | cytosol | 3.1.3.1 | phoA [BSU09410] or phoB [BSU05740] | -
Glycolaldehyde dehydrogenase | Glycolaldehyde + H2O + NAD+ → Glycolate + 2 H+ + NADH | cytosol | 1.2.1.21 | aldY [BSU38830] or aldX [BSU39860] or dhaS [BSU19310] | -
2-amino-4-hydroxy-6-hydroxymethyldihydropteridine diphosphokinase | 2 Amino 4 hydroxy 6 hydroxymethyl 7 8 dihydropteridine + ATP → 2 Amino 4 hydroxy 6 hydroxymethyl 7 8 dihydropteridine diphosphate + AMP + H+ | cytosol | - | folK [BSU00790] | -
Dihydropteroate synthase | 2 Amino 4 hydroxy 6 hydroxymethyl 7 8 dihydropteridine diphosphate + 4-Aminobenzoate → Dihydropteroate + Diphosphate | cytosol | 2.5.1.15 | folP [BSU00770] | -
Methylenetetrahydrofolate dehydrogenase (NADP) | 5,10-Methylenetetrahydrofolate + NADP+ → 5,10-Methenyltetrahydrofolate + NADPH | cytosol | 1.5.1.5 | folD [BSU24310] | -
Methenyltetrahydrofolate cyclohydrolase | H2O + 5,10-Methenyltetrahydrofolate → 10-Formyltetrahydrofolate + H+ | cytosol | 3.5.4.9, 1.5.1.15 | folD [BSU24310] | -
Formyltetrahydrofolate deformylase | 10-Formyltetrahydrofolate + H2O → Formate + H+ + 5,6,7,8-Tetrahydrofolate | cytosol | 3.5.1.10 | purU [BSU13110] | -
5 10 methylenetetrahydrofolatereductase  NADPH | 2 H+ + 5,10-Methylenetetrahydrofolate + NADPH → 5-Methyltetrahydrofolate + NADP+ | cytosol | 1.5.1.20 | samT [BSU11010] | -

Genes: folP, phoA, phoB, aldY, aldX, dhaS, purU, folK, folD, samT